One subsystem of Clostridium_difficile_BI1_SEED_model (emmamglass/reconstructor), a genome-scale metabolic model of Clostridioides difficile BI1: 4 reactions and 8 genes.
The model file names no subsystems; reactions are grouped by the subsystem or pathway that their identifiers have in BiGG, VMH, KEGG or MetaCyc, so a group may be only a fragment of its pathway.

1. ATP:glycerol 3-phosphotransferase, EC 2.7.1.30
   ATP + Glycerol <-> ADP + H+ + Glycerol-3-phosphate  (cytosol_0)
   Genes: fig|699034.5.peg.1319 or fig|699034.5.peg.729

2. Glycerol:NAD+ oxidoreductase, EC 1.1.1.-, 1.1.1.1, 1.1.1.21
   NAD + Glycerol <-> NADH + H+ + D-Glyceraldehyde  (cytosol_0)
   Genes: fig|699034.5.peg.3076 or fig|699034.5.peg.2928 or fig|699034.5.peg.370 or fig|699034.5.peg.2971

3. D-Glyceraldehyde:NAD+ oxidoreductase, EC 1.2.1.3
   H2O + NAD + D-Glyceraldehyde -> NADH + 2 H+ + Glycerate  (cytosol_0)
   Genes: fig|699034.5.peg.2211

4. propane-1,3-diol:NAD+ 1-oxidoreductase, EC 1.1.1.202
   NAD + 1,3-Propanediol <-> NADH + H+ + 3-Hydroxypropanal  (cytosol_0)
   Genes: fig|699034.5.peg.301 or fig|699034.5.peg.301

Genes: fig|699034.5.peg.1319, fig|699034.5.peg.729, fig|699034.5.peg.3076, fig|699034.5.peg.2928, fig|699034.5.peg.370, fig|699034.5.peg.2971, fig|699034.5.peg.301, fig|699034.5.peg.2211

Subsystem: Glycerolipid metabolism